Metabolic pathways - Streptomyces sp. PAMC 26508 (part 5 of 9)
KEGG pathway strp01100
Organism: Streptomyces sp. PAMC 26508 (Prokaryotes > Bacteria > Actinomycetota > Streptomyces)
Genes are placed on KEGG's reference pathway by orthology. The organism may not use every step.

Further reactions
* Acetoacetyl-[acp] <=> (3R)-3-Hydroxybutanoyl-[acyl-carrier protein]. (3R)-3-Hydroxybutanoyl-[acyl-carrier protein] + NADP+ <=> Acetoacetyl-[acp] + NADPH + H+ (R04533, EC 1.1.1.100). Catalysed by 3-oxoacyl-[acyl-carrier protein] reductase: F750_0149, F750_1094, F750_1296, F750_1674, F750_1693, F750_3103, F750_6683.
* But-2-enoyl-[acyl-carrier protein] <=> Butyryl-[acp]. Butyryl-[acp] + NADP+ <=> But-2-enoyl-[acyl-carrier protein] + NADPH + H+ (R04430, EC 1.3.1.104). Catalysed by enoyl-[acyl-carrier protein] reductase III: F750_1295.
* Butyryl-[acp] + Malonyl-[acyl-carrier protein] <=> 3-Oxohexanoyl-[acp]. Butyryl-[acp] + Malonyl-[acyl-carrier protein] <=> 3-Oxohexanoyl-[acp] + CO2 + Acyl-carrier protein (R04952, EC 2.3.1.179). Catalysed by 3-oxoacyl-[acyl-carrier-protein] synthase II: F750_2264, F750_6496.
* 3-Oxohexanoyl-[acp] <=> (3R)-3-Hydroxyhexanoyl-[acyl-carrier protein]. (3R)-3-Hydroxyhexanoyl-[acyl-carrier protein] + NADP+ <=> 3-Oxohexanoyl-[acp] + NADPH + H+ (R04953, EC 1.1.1.100). Catalysed by 3-oxoacyl-[acyl-carrier protein] reductase: F750_0149, F750_1094, F750_1296, F750_1674, F750_1693, F750_3103, F750_6683.
* trans-Hex-2-enoyl-[acp] <=> Hexanoyl-[acp]. Hexanoyl-[acp] + NADP+ <=> trans-Hex-2-enoyl-[acp] + NADPH + H+ (R04956, EC 1.3.1.104). Catalysed by enoyl-[acyl-carrier protein] reductase III: F750_1295.
* Hexanoyl-[acp] + Malonyl-[acyl-carrier protein] <=> 3-Oxooctanoyl-[acp]. Hexanoyl-[acp] + Malonyl-[acyl-carrier protein] <=> 3-Oxooctanoyl-[acp] + CO2 + Acyl-carrier protein (R04957, EC 2.3.1.179). Catalysed by 3-oxoacyl-[acyl-carrier-protein] synthase II: F750_2264, F750_6496.
* 3-Oxooctanoyl-[acp] <=> (3R)-3-Hydroxyoctanoyl-[acyl-carrier protein]. (3R)-3-Hydroxyoctanoyl-[acyl-carrier protein] + NADP+ <=> 3-Oxooctanoyl-[acp] + NADPH + H+ (R04536, EC 1.1.1.100). Catalysed by 3-oxoacyl-[acyl-carrier protein] reductase: F750_0149, F750_1094, F750_1296, F750_1674, F750_1693, F750_3103, F750_6683.
* trans-Oct-2-enoyl-[acp] <=> Octanoyl-[acp]. Octanoyl-[acp] + NADP+ <=> trans-Oct-2-enoyl-[acp] + NADPH + H+ (R04959, EC 1.3.1.104). Catalysed by enoyl-[acyl-carrier protein] reductase III: F750_1295.
* Octanoyl-[acp] + Malonyl-[acyl-carrier protein] <=> 3-Oxodecanoyl-[acp]. Octanoyl-[acp] + Malonyl-[acyl-carrier protein] <=> 3-Oxodecanoyl-[acp] + CO2 + Acyl-carrier protein (R04960, EC 2.3.1.179). Catalysed by 3-oxoacyl-[acyl-carrier-protein] synthase II: F750_2264, F750_6496.
* 3-Oxodecanoyl-[acp] <=> (3R)-3-Hydroxydecanoyl-[acyl-carrier protein]. (3R)-3-Hydroxydecanoyl-[acyl-carrier protein] + NADP+ <=> 3-Oxodecanoyl-[acp] + NADPH (R04534, EC 1.1.1.100). Catalysed by 3-oxoacyl-[acyl-carrier protein] reductase: F750_0149, F750_1094, F750_1296, F750_1674, F750_1693, F750_3103, F750_6683.
* trans-Dec-2-enoyl-[acp] <=> Decanoyl-[acp]. Decanoyl-[acp] + NADP+ <=> trans-Dec-2-enoyl-[acp] + NADPH + H+ (R04962, EC 1.3.1.104). Catalysed by enoyl-[acyl-carrier protein] reductase III: F750_1295.
* Decanoyl-[acp] + Malonyl-[acyl-carrier protein] <=> 3-Oxododecanoyl-[acp]. Decanoyl-[acp] + Malonyl-[acyl-carrier protein] <=> 3-Oxododecanoyl-[acp] + CO2 + Acyl-carrier protein (R04963, EC 2.3.1.179). Catalysed by 3-oxoacyl-[acyl-carrier-protein] synthase II: F750_2264, F750_6496.
* 3-Oxododecanoyl-[acp] <=> (3R)-3-Hydroxydodecanoyl-[acyl-carrier protein]. (3R)-3-Hydroxydodecanoyl-[acyl-carrier protein] + NADP+ <=> 3-Oxododecanoyl-[acp] + NADPH + H+ (R04964, EC 1.1.1.100). Catalysed by 3-oxoacyl-[acyl-carrier protein] reductase: F750_0149, F750_1094, F750_1296, F750_1674, F750_1693, F750_3103, F750_6683.
* trans-Dodec-2-enoyl-[acp] <=> Dodecanoyl-[acyl-carrier protein]. Dodecanoyl-[acyl-carrier protein] + NADP+ <=> trans-Dodec-2-enoyl-[acp] + NADPH + H+ (R04725, EC 1.3.1.104). Catalysed by enoyl-[acyl-carrier protein] reductase III: F750_1295.
* Dodecanoyl-[acyl-carrier protein] + Malonyl-[acyl-carrier protein] <=> 3-Oxotetradecanoyl-[acp]. Dodecanoyl-[acyl-carrier protein] + Malonyl-[acyl-carrier protein] <=> 3-Oxotetradecanoyl-[acp] + CO2 + Acyl-carrier protein (R04726, EC 2.3.1.179). Catalysed by 3-oxoacyl-[acyl-carrier-protein] synthase II: F750_2264, F750_6496.
* 3-Oxotetradecanoyl-[acp] <=> (3R)-3-Hydroxytetradecanoyl-[acyl-carrier protein]. (3R)-3-Hydroxytetradecanoyl-[acyl-carrier protein] + NADP+ <=> 3-Oxotetradecanoyl-[acp] + NADPH + H+ (R04566, EC 1.1.1.100). Catalysed by 3-oxoacyl-[acyl-carrier protein] reductase: F750_0149, F750_1094, F750_1296, F750_1674, F750_1693, F750_3103, F750_6683.
* trans-Tetradec-2-enoyl-[acp] <=> Tetradecanoyl-[acp]. Tetradecanoyl-[acp] + NADP+ <=> trans-Tetradec-2-enoyl-[acp] + NADPH + H+ (R04967, EC 1.3.1.104). Catalysed by enoyl-[acyl-carrier protein] reductase III: F750_1295.
* Tetradecanoyl-[acp] + Malonyl-[acyl-carrier protein] <=> 3-Oxohexadecanoyl-[acp]. Tetradecanoyl-[acp] + Malonyl-[acyl-carrier protein] <=> 3-Oxohexadecanoyl-[acp] + CO2 + Acyl-carrier protein (R04968, EC 2.3.1.179). Catalysed by 3-oxoacyl-[acyl-carrier-protein] synthase II: F750_2264, F750_6496.
* 3-Oxohexadecanoyl-[acp] <=> (3R)-3-Hydroxypalmitoyl-[acyl-carrier protein]. (3R)-3-Hydroxypalmitoyl-[acyl-carrier protein] + NADP+ <=> 3-Oxohexadecanoyl-[acp] + NADPH + H+ (R04543, EC 1.1.1.100). Catalysed by 3-oxoacyl-[acyl-carrier protein] reductase: F750_0149, F750_1094, F750_1296, F750_1674, F750_1693, F750_3103, F750_6683.
* trans-Hexadec-2-enoyl-[acp] <=> Hexadecanoyl-[acp]. Hexadecanoyl-[acp] + NADP+ <=> trans-Hexadec-2-enoyl-[acp] + NADPH + H+ (R04970, EC 1.3.1.104). Catalysed by enoyl-[acyl-carrier protein] reductase III: F750_1295.
* (25R)-3alpha,7alpha,12alpha-Trihydroxy-5beta-cholestan-26-oyl-CoA <=> (25S)-3alpha,7alpha,12alpha-Trihydroxy-5beta-cholestan-26-oyl-CoA (R08734, EC 5.1.99.4). Catalysed by alpha-methylacyl-CoA racemase: F750_6185.
* (25R)-3alpha,7alpha-Dihydroxy-5beta-cholestanoyl-CoA <=> (25S)-3alpha,7alpha-Dihydroxy-5beta-cholestanoyl-CoA (R08739, EC 5.1.99.4). Catalysed by alpha-methylacyl-CoA racemase: F750_6185.
* 3-Oxopropanoate <=> 3-Hydroxypropanoate. 3-Hydroxypropanoate + NADP+ <=> 3-Oxopropanoate + NADPH + H+ (R09289, EC 1.1.1.-). Catalysed by 3-hydroxypropanoate dehydrogenase: F750_4589.
* 3-Hydroxypropionyl-CoA <=> Propenoyl-CoA. 3-Hydroxypropionyl-CoA <=> Propenoyl-CoA + H2O (R03045, EC 4.2.1.17). Catalysed by enoyl-CoA hydratase: F750_4949; 3-hydroxyacyl-CoA dehydrogenase / enoyl-CoA hydratase / 3-hydroxybutyryl-CoA epimerase: F750_6189.
* Long-chain trans-2-enoyl-[acyl-carrier protein] => Long-chain acyl-[acyl-carrier protein]. Long-chain acyl-[acyl-carrier protein] + NAD+ <=> Long-chain trans-2-enoyl-[acyl-carrier protein] + NADH + H+ (R13261, EC 1.3.1.118). Catalysed by meromycolic acid enoyl-[acyl-carrier protein] reductase: F750_1673.
* Very-long-chain trans-2-enoyl-[acyl-carrier protein] => Very-long-chain acyl-[acyl-carrier protein]. Very-long-chain acyl-[acyl-carrier protein] + NAD+ <=> Very-long-chain trans-2-enoyl-[acyl-carrier protein] + NADH + H+ (R13265, EC 1.3.1.118). Catalysed by meromycolic acid enoyl-[acyl-carrier protein] reductase: F750_1673.
* Ultra-long-chain mono-unsaturated trans-2-enoyl-[acyl-carrier protein] <=> Ultra-long-chain mono-unsaturated acyl-[acyl-carrier protein]. Ultra-long-chain mono-unsaturated acyl-[acyl-carrier protein] + NAD+ <=> Ultra-long-chain mono-unsaturated trans-2-enoyl-[acyl-carrier protein] + NADH + H+ (R13269, EC 1.3.1.118). Catalysed by meromycolic acid enoyl-[acyl-carrier protein] reductase: F750_1673.
* Ultra-long-chain di-unsaturated trans-2-enoyl-[acyl-carrier protein] <=> Ultra-long-chain di-unsaturated acyl-[acyl-carrier protein]. Ultra-long-chain di-unsaturated acyl-[acyl-carrier protein] + NAD+ <=> Ultra-long-chain di-unsaturated trans-2-enoyl-[acyl-carrier protein] + NADH + H+ (R13273, EC 1.3.1.118). Catalysed by meromycolic acid enoyl-[acyl-carrier protein] reductase: F750_1673.
* 2-Hydroxymuconate <=> gamma-Oxalocrotonate (R03966, EC 5.3.2.6). Catalysed by 4-oxalocrotonate tautomerase: F750_0147, F750_0354.
* 2-Hydroxy-5-methyl-cis,cis-muconate <=> 2-Oxo-5-methyl-cis-muconate (R05389, EC 5.3.2.6). Catalysed by 4-oxalocrotonate tautomerase: F750_0147, F750_0354.
* OPC8-CoA <=> trans-2-Enoyl-OPC8-CoA. OPC8-CoA + FAD <=> trans-2-Enoyl-OPC8-CoA + FADH2 (R07888, EC 1.3.3.6). Catalysed by acyl-CoA oxidase: F750_0645, F750_0933.
* 3-Oxo-OPC8-CoA <=> OPC6-CoA. OPC6-CoA + Acetyl-CoA <=> CoA + 3-Oxo-OPC8-CoA (R07891, EC 2.3.1.16). Catalysed by acetyl-CoA acyltransferase: F750_5618.
* OPC6-CoA <=> trans-2-Enoyl-OPC6-CoA. OPC6-CoA + FAD <=> trans-2-Enoyl-OPC6-CoA + FADH2 (R07892, EC 1.3.3.6). Catalysed by acyl-CoA oxidase: F750_0645, F750_0933.
* 3-Oxo-OPC6-CoA <=> OPC4-CoA. OPC4-CoA + Acetyl-CoA <=> CoA + 3-Oxo-OPC6-CoA (R07895, EC 2.3.1.16). Catalysed by acetyl-CoA acyltransferase: F750_5618.
* OPC4-CoA <=> trans-2-Enoyl-OPC4-CoA. OPC4-CoA + FAD <=> trans-2-Enoyl-OPC4-CoA + FADH2 (R07896, EC 1.3.3.6). Catalysed by acyl-CoA oxidase: F750_0645, F750_0933.
* 3-Oxo-OPC4-CoA <=> (+)-7-Isojasmonic acid CoA. (+)-7-Isojasmonic acid CoA + Acetyl-CoA <=> CoA + 3-Oxo-OPC4-CoA (R07899, EC 2.3.1.16). Catalysed by acetyl-CoA acyltransferase: F750_5618.
* (2S)-Ethylmalonyl-CoA <=> (2R)-Ethylmalonyl-CoA (R09979, EC 5.1.99.1). Catalysed by methylmalonyl-CoA/ethylmalonyl-CoA epimerase: methylmalonyl-CoA epimerase.
* (2R)-Ethylmalonyl-CoA <=> (2S)-Methylsuccinyl-CoA (R09292, EC 5.4.99.63). Catalysed by ethylmalonyl-CoA mutase: F750_5948.
* D-Erythrose 4-phosphate + Glycerone phosphate <=> Sedoheptulose 1,7-bisphosphate. Sedoheptulose 1,7-bisphosphate <=> Glycerone phosphate + D-Erythrose 4-phosphate (R01829, EC 4.1.2.13). Catalysed by fructose-bisphosphate aldolase, class II: F750_2709, F750_3390.
* 5'-Methylthioadenosine <=> 5-Methylthio-D-ribose. 5'-Methylthioadenosine + H2O <=> Adenine + 5-Methylthio-D-ribose (R01401, EC 3.2.2.9). Catalysed by adenosylhomocysteine nucleosidase: F750_4515.
* 5'-Methylthioadenosine <=> S-Methyl-5-thio-D-ribose 1-phosphate. 5'-Methylthioadenosine + Orthophosphate <=> Adenine + S-Methyl-5-thio-D-ribose 1-phosphate (R01402, EC 2.4.2.28). Catalysed by 5'-methylthioadenosine phosphorylase: F750_3039; purine-nucleoside/S-methyl-5'-thioadenosine phosphorylase / adenosine deaminase: F750_1942.
* S-Methyl-5-thio-D-ribose 1-phosphate <=> S-Methyl-5-thio-D-ribulose 1-phosphate (R04420, EC 5.3.1.23). Catalysed by methylthioribose-1-phosphate isomerase: F750_2832.
* Cobalt-sirohydrochlorin <=> Cobalt-factor III. Cobalt-sirohydrochlorin + S-Adenosyl-L-methionine <=> Cobalt-factor III + S-Adenosyl-L-homocysteine (R05808, EC 2.1.1.151). Catalysed by precorrin-2 C20-methyltransferase / precorrin-3B C17-methyltransferase: F750_3735.
* Cobalt-precorrin 4 <=> Cobalt-precorrin 5A. Cobalt-precorrin 4 + S-Adenosyl-L-methionine <=> Cobalt-precorrin 5A + S-Adenosyl-L-homocysteine (R05810, EC 2.1.1.271). Catalysed by precorrin-4/cobalt-precorrin-4 C11-methyltransferase: F750_3731.
* Cobalt-precorrin 5B <=> Cobalt-precorrin 6. Cobalt-precorrin 5B + S-Adenosyl-L-methionine <=> Cobalt-precorrin 6 + S-Adenosyl-L-homocysteine (R07773, EC 2.1.1.195). Catalysed by cobalt-precorrin-5B (C1)-methyltransferase: F750_3732.
* Cobalt-precorrin 6 <=> Cobalt-dihydro-precorrin 6. Cobalt-precorrin 6 + NADH + H+ <=> Cobalt-dihydro-precorrin 6 + NAD+ (R05812, EC 1.3.1.106). Catalysed by precorrin-6A/cobalt-precorrin-6A reductase: F750_3733.
* Cobalt-dihydro-precorrin 6 <=> Cobalt-precorrin 7. Cobalt-dihydro-precorrin 6 + S-Adenosyl-L-methionine <=> Cobalt-precorrin 7 + S-Adenosyl-L-homocysteine + CO2 (R07774, EC 2.1.1.196). Catalysed by precorrin-6B C5,15-methyltransferase / cobalt-precorrin-6B C5,C15-methyltransferase: F750_1354, F750_3730.
* Cobalt-precorrin 7 <=> Cobalt-precorrin 8. Cobalt-precorrin 7 + S-Adenosyl-L-methionine <=> Cobalt-precorrin 8 + S-Adenosyl-L-homocysteine (R07775, EC 2.1.1.289). Catalysed by precorrin-6B C5,15-methyltransferase / cobalt-precorrin-6B C5,C15-methyltransferase: F750_1354, F750_3730.
* Cobalt-precorrin 8 <=> Cobyrinate (R05814, EC 5.4.99.60). Catalysed by precorrin-8X/cobalt-precorrin-8 methylmutase: F750_3736.
* Cobyrinate <=> Cob(II)yrinate a,c diamide. Cobyrinate + 2 L-Glutamine + 2 ATP + 2 H2O <=> Cob(II)yrinate a,c diamide + 2 L-Glutamate + 2 ADP + 2 Orthophosphate (R05815, EC 6.3.5.11). Catalysed by cobyrinic acid a,c-diamide synthase: F750_1714.
* trans-Anhydromevalonate 5-phosphate <=> Isopentenyl phosphate. trans-Anhydromevalonate 5-phosphate <=> Isopentenyl phosphate + CO2 (R12895, EC 4.1.1.126). Catalysed by flavin prenyltransferase: ubiX (F750_3114).
* Chorismate <=> 2-Amino-2-deoxyisochorismate. 2-Amino-2-deoxyisochorismate + L-Glutamate <=> Chorismate + L-Glutamine (R08956, EC 2.6.1.86). Catalysed by 2-amino-4-deoxychorismate synthase: F750_1981.
* Dolichyl phosphate D-mannose + [Protein]-L-serine <=> (Man)1 (Ser/Thr)1. Dolichyl phosphate D-mannose + [Protein]-L-serine <=> Dolichyl phosphate + G13027 (R07620, EC 2.4.1.109). Catalysed by dolichyl-phosphate-mannose-protein mannosyltransferase: F750_2997.
* CTP + D-Ribitol 5-phosphate <=> CDP-ribitol. CTP + D-Ribitol 5-phosphate <=> Diphosphate + CDP-ribitol (R02921, EC 2.7.7.40). Catalysed by ribitol-5-phosphate 2-dehydrogenase (NADP+) / D-ribitol-5-phosphate cytidylyltransferase: F750_2413.
* D-Glycerate <=> 2-Phospho-D-glycerate. D-Glycerate + ATP <=> 2-Phospho-D-glycerate + ADP (R08572, EC 2.7.1.165). Catalysed by glycerate 2-kinase: F750_5933.
* Pretetramid <=> 6-Methylpretetramide. S-Adenosyl-L-methionine + Pretetramid <=> S-Adenosyl-L-homocysteine + 6-Methylpretetramide (R09189, EC 2.1.1.-). Catalysed by C-methyltransferase: F750_0544.
* 6-Methylpretetramide <=> 4-Hydroxy-6-methylpretetramide. 6-Methylpretetramide + NADPH + Oxygen + H+ <=> 4-Hydroxy-6-methylpretetramide + NADP+ + H2O (R05463, EC 1.14.13.232). Catalysed by 6-methylpretetramide 4-monooxygenase: F750_1294.
* 2-Phosphoglycolate <=> Glycolate. 2-Phosphoglycolate + H2O <=> Glycolate + Orthophosphate (R01334, EC 3.1.3.18). Catalysed by phosphoglycolate phosphatase: F750_4053.
* Glycolate + Oxygen <=> Glyoxylate + Hydrogen peroxide (R00475, EC 1.1.3.15). Catalysed by glycolate dehydrogenase FAD-linked subunit: F750_2751, glcD (F750_4781).
* Malonyl-[acp] methyl ester <=> 3-Ketoglutaryl-[acp] methyl ester. Malonyl-[acp] methyl ester + Malonyl-[acyl-carrier protein] <=> 3-Ketoglutaryl-[acp] methyl ester + CO2 + Acyl-carrier protein (R10115, EC 2.3.1.179). Catalysed by 3-oxoacyl-[acyl-carrier-protein] synthase II: F750_2264, F750_6496.
* 3-Ketoglutaryl-[acp] methyl ester <=> 3-Hydroxyglutaryl-[acp] methyl ester. 3-Ketoglutaryl-[acp] methyl ester + NADPH + H+ <=> 3-Hydroxyglutaryl-[acp] methyl ester + NADP+ (R10116, EC 1.1.1.100). Catalysed by 3-oxoacyl-[acyl-carrier protein] reductase: F750_0149, F750_1094, F750_1296, F750_1674, F750_1693, F750_3103, F750_6683.
* Glutaryl-[acp] methyl ester <=> 3-Ketopimeloyl-[acp] methyl ester. Glutaryl-[acp] methyl ester + Malonyl-[acyl-carrier protein] <=> 3-Ketopimeloyl-[acp] methyl ester + CO2 + Acyl-carrier protein (R10119, EC 2.3.1.179). Catalysed by 3-oxoacyl-[acyl-carrier-protein] synthase II: F750_2264, F750_6496.
* 3-Ketopimeloyl-[acp] methyl ester <=> 3-Hydroxypimeloyl-[acp] methyl ester. 3-Ketopimeloyl-[acp] methyl ester + NADPH + H+ <=> 3-Hydroxypimeloyl-[acp] methyl ester + NADP+ (R10120, EC 1.1.1.100). Catalysed by 3-oxoacyl-[acyl-carrier protein] reductase: F750_0149, F750_1094, F750_1296, F750_1674, F750_1693, F750_3103, F750_6683.
* D-Ribulose 1-phosphate <=> Glycerone phosphate. D-Ribulose 1-phosphate <=> Glycerone phosphate + Glycolaldehyde (R12696, EC 4.1.2.17). Catalysed by L-fuculose-phosphate aldolase: F750_1707.
* Demethylmenaquinol <=> Menaquinol. Demethylmenaquinol + S-Adenosyl-L-methionine <=> Menaquinol + S-Adenosyl-L-homocysteine (R09736, EC 2.1.1.163). Catalysed by demethylmenaquinone methyltransferase / 2-methoxy-6-polyprenyl-1,4-benzoquinol methylase: F750_4172.
* 4-Hydroxybenzoate + all-trans-Polyprenyl diphosphate <=> 4-Hydroxy-3-polyprenylbenzoate. all-trans-Polyprenyl diphosphate + 4-Hydroxybenzoate <=> 4-Hydroxy-3-polyprenylbenzoate + Diphosphate (R05000, EC 2.5.1.39). Catalysed by 4-hydroxybenzoate polyprenyltransferase: F750_3116.
* 4-Hydroxy-3-polyprenylbenzoate <=> 2-Polyprenylphenol. 2-Polyprenylphenol + CO2 <=> 4-Hydroxy-3-polyprenylbenzoate (R04985, EC 4.1.1.98). Catalysed by 4-hydroxy-3-polyprenylbenzoate decarboxylase: F750_3117; flavin prenyltransferase: ubiX.
* 2-Methoxy-6-all-trans-polyprenyl-1,4-benzoquinol <=> 5-Methoxy-2-methyl-3-(all-trans-polyprenyl)benzene-1,4-diol. S-Adenosyl-L-methionine + 2-Methoxy-6-all-trans-polyprenyl-1,4-benzoquinol <=> S-Adenosyl-L-homocysteine + 5-Methoxy-2-methyl-3-(all-trans-polyprenyl)benzene-1,4-diol (R09737, EC 2.1.1.201). Catalysed by demethylmenaquinone methyltransferase / 2-methoxy-6-polyprenyl-1,4-benzoquinol methylase: F750_4172.
* UDP-glucose <=> UDP-glucuronate. UDP-glucose + H2O + 2 NAD+ <=> UDP-glucuronate + 2 NADH + 2 H+ (R00286, EC 1.1.1.22). Catalysed by UDPglucose 6-dehydrogenase: F750_2883.
* D-Xylulose <=> D-Xylulose 5-phosphate. ATP + D-Xylulose <=> ADP + D-Xylulose 5-phosphate (R01639, EC 2.7.1.17). Catalysed by xylulokinase: F750_2314, F750_6117.
* trans-Cinnamate <=> cis-3-(3-Carboxyethenyl)-3,5-cyclohexadiene-1,2-diol. trans-Cinnamate + Oxygen + NADH + H+ <=> cis-3-(3-Carboxyethenyl)-3,5-cyclohexadiene-1,2-diol + NAD+ (R06783, EC 1.14.12.19). Catalysed by 3-phenylpropionate/trans-cinnamate dioxygenase ferredoxin reductase component: F750_1970, F750_2319; 3-phenylpropionate/trans-cinnamate dioxygenase ferredoxin component: F750_1782.
* 4-Methylbenzyl alcohol <=> p-Tolualdehyde. 4-Methylbenzyl alcohol + NAD+ <=> p-Tolualdehyde + NADH + H+ (R05282, EC 1.1.1.90). Catalysed by aryl-alcohol dehydrogenase: F750_0449.
* 2-Methylbenzyl alcohol <=> 2-Methylbenzaldehyde. 2-Methylbenzyl alcohol + NAD+ <=> 2-Methylbenzaldehyde + NADH + H+ (R05348, EC 1.1.1.90). Catalysed by aryl-alcohol dehydrogenase: F750_0449.
* 3-Methylbenzyl alcohol <=> 3-Methylbenzaldehyde. 3-Methylbenzyl alcohol + NAD+ <=> 3-Methylbenzaldehyde + NADH + H+ (R05347, EC 1.1.1.90). Catalysed by aryl-alcohol dehydrogenase: F750_0449.
* 3,4-Dihydroxy-L-phenylalanine <=> 4,5-seco-Dopa. 3,4-Dihydroxy-L-phenylalanine + Oxygen <=> 4,5-seco-Dopa (R08836, EC 1.13.11.-). Catalysed by 4,5-DOPA dioxygenase extradiol: F750_3051.
* (Z)-But-2-ene-1,2,3-tricarboxylate <=> (2S,3R)-3-Hydroxybutane-1,2,3-tricarboxylate. (2S,3R)-3-Hydroxybutane-1,2,3-tricarboxylate <=> (Z)-But-2-ene-1,2,3-tricarboxylate + H2O (R04425, EC 4.2.1.99). Catalysed by aconitate hydratase A / 2-methylisocitrate dehydratase: F750_5581.
* L-Galactose <=> L-Galactono-1,4-lactone. L-Galactose + NAD+ <=> L-Galactono-1,4-lactone + NADH + H+ (R07675, EC 1.1.1.122). Catalysed by D-threo-aldose 1-dehydrogenase: F750_6560.
* Oxaloacetate <=> L-Aspartate. L-Aspartate + 2-Oxoglutarate <=> Oxaloacetate + L-Glutamate (R00355, EC 2.6.1.1). Catalysed by aspartate aminotransferase: F750_4244.
* Pyruvate <=> L-Alanine. L-Alanine + 2-Oxoglutarate <=> Pyruvate + L-Glutamate (R00258, EC 2.6.1.2). Catalysed by alanine-synthesizing transaminase: F750_1824, F750_4523.
* (6Z,9Z,12Z,15Z,18Z,21Z)-Tetracosahexaenoyl-CoA => (2E,6Z,9Z,12Z,15Z,18Z,21Z)-Tetracosaheptaenoyl-CoA. (6Z,9Z,12Z,15Z,18Z,21Z)-Tetracosahexaenoyl-CoA + Oxygen <=> (2E,6Z,9Z,12Z,15Z,18Z,21Z)-Tetracosaheptaenoyl-CoA + Hydrogen peroxide (R07934, EC 1.3.3.6). Catalysed by acyl-CoA oxidase: F750_0645, F750_0933.
* (6Z,9Z,12Z,15Z,18Z)-Tetracosapentaenoyl-CoA => (2E,6Z,9Z,12Z,15Z,18Z)-Tetracosahexaenoyl-CoA. (6Z,9Z,12Z,15Z,18Z)-Tetracosapentaenoyl-CoA + Oxygen <=> (2E,6Z,9Z,12Z,15Z,18Z)-Tetracosahexaenoyl-CoA + Hydrogen peroxide (R07950, EC 1.3.3.6). Catalysed by acyl-CoA oxidase: F750_0645, F750_0933.
* Anthraniloyl-CoA <=> 2-Methylquinolin-4-ol. Anthraniloyl-CoA + 2 Malonyl-CoA <=> 2-Methylquinolin-4-ol + 3 CO2 + 3 CoA (R12049, EC 2.3.1.-). Catalysed by acyl carrier protein: F750_2263, F750_5764, F750_6492.
* Indoleglycerol phosphate <=> Indole. Indoleglycerol phosphate <=> Indole + D-Glyceraldehyde 3-phosphate (R02340, EC 4.2.1.20). Catalysed by tryptophan synthase alpha chain: F750_1889; tryptophan synthase beta chain: F750_1890.
* Acetate <=> Acetyl-CoA. ATP + Acetate + CoA <=> AMP + Diphosphate + Acetyl-CoA (R00235, EC 6.2.1.1). Catalysed by acetyl-CoA synthetase: F750_0078, F750_3321, F750_5774.
* 5,10-Methylenetetrahydrofolate <=> 5-Methyltetrahydrofolate. 5-Methyltetrahydrofolate + NAD+ <=> 5,10-Methylenetetrahydrofolate + NADH + H+ (R07168, EC 1.5.1.54). Catalysed by methylenetetrahydrofolate reductase (NADH): F750_1967.
* 2-Oxo-3-hydroxy-4-phosphobutanoate <=> O-Phospho-4-hydroxy-L-threonine. O-Phospho-4-hydroxy-L-threonine + 2-Oxoglutarate <=> 2-Oxo-3-hydroxy-4-phosphobutanoate + L-Glutamate (R05085, EC 2.6.1.52). Catalysed by phosphoserine aminotransferase: F750_4098.
* Pyridoxine phosphate <=> Pyridoxal phosphate. Pyridoxine phosphate + Oxygen <=> Hydrogen peroxide + Pyridoxal phosphate (R00278, EC 1.4.3.5). Catalysed by pyridoxamine 5'-phosphate oxidase: F750_4129, F750_4155.
* L-4-Hydroxyphenylglycine + L-Arginine + L-Serine <=> Nocardicin G. 5 ATP + 3 L-4-Hydroxyphenylglycine + L-Arginine + L-Serine + H2O <=> 5 AMP + 5 Diphosphate + Nocardicin G + L-4-Hydroxyphenylglycyl-L-arginine (R10880). Catalysed by MbtH protein: mbtH (F750_0777), F750_5546, F750_6401, F750_6913, F750_6948.
* D-Galactonate <=> 2-Dehydro-3-deoxy-D-galactonate. D-Galactonate <=> 2-Dehydro-3-deoxy-D-galactonate + H2O (R03033, EC 4.2.1.6). Catalysed by galactonate dehydratase: F750_0916, F750_2269.
* O-Phospho-L-serine <=> N-[(2S)-2-Amino-2-carboxyethyl]-L-glutamate. O-Phospho-L-serine + L-Glutamate <=> N-[(2S)-2-Amino-2-carboxyethyl]-L-glutamate + Orthophosphate (R11705, EC 2.5.1.140). Catalysed by N-(2-amino-2-carboxyethyl)-L-glutamate synthase: F750_6947.
* L-Lysine <=> Cadaverine. L-Lysine <=> Cadaverine + CO2 (R00462, EC 4.1.1.18). Catalysed by lysine decarboxylase: desA (F750_2608).
* Thiamin monophosphate <=> Thiamine. Thiamin monophosphate + H2O <=> Thiamine + Orthophosphate (R02135, EC 3.1.3.100). Catalysed by ribosome biogenesis GTPase / thiamine phosphate phosphatase: engC (F750_4743), engC (F750_5736).
* 2-trans,6-trans-Farnesal <=> Farnesoic acid. 2-trans,6-trans-Farnesal + NAD+ + H2O <=> Farnesoic acid + NADH + H+ (R08146, EC 1.2.1.3). Catalysed by aldehyde dehydrogenase (NAD+): F750_1218, F750_1517, F750_3121, F750_3282, F750_4457.
* (S)-Malate <=> Glyoxylate. (S)-Malate + CoA <=> Acetyl-CoA + H2O + Glyoxylate (R00472, EC 2.3.3.9). Catalysed by malate synthase: F750_5810.
* L-Threonine <=> 2-Oxobutanoate. L-Threonine <=> 2-Oxobutanoate + Ammonia (R00996, EC 4.3.1.19). Catalysed by threonine dehydratase: F750_4496.
* (Gal)1 (GlcNAc)2 (S)1 <=> (Gal)1 (GlcNAc)1 (S)1. G13074 + H2O <=> G01391 + N-Acetyl-D-glucosamine (R07809, EC 3.2.1.52). Catalysed by hexosaminidase: F750_2773, F750_4412, F750_5784.
* (Gal)1 (GlcNAc)2 (S)2 <=> (Gal)1 (GlcNAc)1 (S)1. G13073 + H2O <=> G01391 + N-Acetyl-D-glucosamine 6-sulfate (R07810, EC 3.2.1.52). Catalysed by hexosaminidase: F750_2773, F750_4412, F750_5784.
* S-Adenosyl-L-homocysteine <=> S-Ribosyl-L-homocysteine. S-Adenosyl-L-homocysteine + H2O <=> S-Ribosyl-L-homocysteine + Adenine (R00194, EC 3.2.2.9). Catalysed by adenosylhomocysteine nucleosidase: F750_4515.
* 7,8-Dihydroneopterin 3'-triphosphate <=> 6-Pyruvoyltetrahydropterin. 7,8-Dihydroneopterin 3'-triphosphate <=> 6-Pyruvoyltetrahydropterin + Triphosphate (R04286, EC 4.2.3.12). Catalysed by 6-pyruvoyltetrahydropterin/6-carboxytetrahydropterin synthase: queD.
* N-Acetyl-D-mannosamine 6-phosphate <=> N-Acetylneuraminate 9-phosphate. N-Acetylneuraminate 9-phosphate + Orthophosphate <=> N-Acetyl-D-mannosamine 6-phosphate + Phosphoenolpyruvate + H2O (R04435, EC 2.5.1.56). Catalysed by N-acetylneuraminate synthase: F750_4425.
* D-Glyceraldehyde 3-phosphate <=> (5-Formylfuran-3-yl)methyl phosphate. (5-Formylfuran-3-yl)methyl phosphate + Orthophosphate + 2 H2O <=> 2 D-Glyceraldehyde 3-phosphate (R10935, EC 4.2.3.153). Catalysed by (5-formylfuran-3-yl)methyl phosphate synthase: F750_0451.
* Very-long-chain acyl-CoA <=> Very-long-chain alpha-carboxyacyl-CoA. ATP + Very-long-chain acyl-CoA + HCO3- <=> ADP + Orthophosphate + Very-long-chain alpha-carboxyacyl-CoA (R13256, EC 6.4.1.-). Catalysed by acetyl-CoA/propionyl-CoA/long-chain acyl-CoA carboxylase, biotin carboxylase, biotin carboxyl carrier protein: F750_4468; propionyl-CoA/long-chain acyl-CoA carboxylase carboxyl transferase subunit: F750_4473; acyl-CoA carboxylase epsilon subunit: F750_4472.
* (2R)-O-Phospho-3-sulfolactate <=> (2R)-3-Sulfolactate. (2R)-O-Phospho-3-sulfolactate + H2O <=> (2R)-3-Sulfolactate + Orthophosphate (R05789, EC 3.1.3.71). Catalysed by 2-phosphosulfolactate phosphatase: F750_6675.
* (2R)-3-Sulfolactate <=> 3-Sulfopyruvate. (2R)-3-Sulfolactate + NAD+ <=> 3-Sulfopyruvate + NADH + H+ (R07136, EC 1.1.1.37). Catalysed by malate dehydrogenase: F750_4388.
* L-Arginine <=> L-Ornithine + Urea. L-Arginine + H2O <=> L-Ornithine + Urea (R00551, EC 3.5.3.1). Catalysed by arginase: F750_5974.
* D-Mannonate <=> 2-Dehydro-3-deoxy-D-gluconate. D-Mannonate <=> 2-Dehydro-3-deoxy-D-gluconate + H2O (R05606, EC 4.2.1.8). Catalysed by mannonate dehydratase: rspA (F750_6611).
* Propanoyl-CoA <=> Propenoyl-CoA. Propanoyl-CoA + Oxygen <=> Propenoyl-CoA + Hydrogen peroxide (R12356, EC 1.3.3.6). Catalysed by acyl-CoA oxidase: F750_0645, F750_0933.
* 3-Oxopropanoate <=> Acetyl-CoA. 3-Oxopropanoate + CoA + NAD+ <=> Acetyl-CoA + CO2 + NADH + H+ (R00705, EC 1.2.1.18, 1.2.1.27). Catalysed by malonate-semialdehyde dehydrogenase (acetylating) / methylmalonate-semialdehyde dehydrogenase: F750_2529.
* 3-Oxopropanoate <=> Acetyl-CoA. 3-Oxopropanoate + CoA + NADP+ <=> Acetyl-CoA + CO2 + NADPH + H+ (R00706, EC 1.2.1.18). Catalysed by malonate-semialdehyde dehydrogenase (acetylating) / methylmalonate-semialdehyde dehydrogenase: F750_2529.
* O-Phospho-L-homoserine <=> L-Threonine. O-Phospho-L-homoserine + H2O <=> L-Threonine + Orthophosphate (R01466, EC 4.2.3.1). Catalysed by threonine synthase: F750_4002, F750_4607, F750_4853.
* 5-Carboxymethyl-2-hydroxymuconate <=> 5-Carboxy-2-oxohept-3-enedioate (R04379, EC 5.3.3.10). Catalysed by 5-carboxymethyl-2-hydroxymuconate isomerase: F750_2072.
* (GalNAc)2 (GlcA)1 (S)1 <=> DWA-2. G13043 + H2O <=> DWA-2 + N-Acetylgalactosamine (R07824, EC 3.2.1.35). Catalysed by hyaluronoglucosaminidase: F750_2484, F750_5429.
* Acetoacetate <=> (R)-3-Hydroxybutanoate. (R)-3-Hydroxybutanoate + NAD+ <=> Acetoacetate + NADH + H+ (R01361, EC 1.1.1.30). Catalysed by 3-hydroxybutyrate dehydrogenase: F750_2188.
* L-Serine <=> Pyruvate. L-Serine <=> Pyruvate + Ammonia (R00220, EC 4.3.1.17, 4.3.1.19). Catalysed by L-serine dehydratase: F750_4960; threonine dehydratase: F750_4496.
* 3-Aminopropanal <=> beta-Alanine. 3-Aminopropanal + NAD+ + H2O <=> beta-Alanine + NADH + H+ (R00904, EC 1.2.1.3). Catalysed by aldehyde dehydrogenase (NAD+): F750_1218, F750_1517, F750_3121, F750_3282, F750_4457.
* 8-Amino-7-(carboxyamino)nonanoate <=> Dethiobiotin. 8-Amino-7-(carboxyamino)nonanoate + ATP <=> Dethiobiotin + ADP + Orthophosphate (R12934, EC 6.3.3.3). Catalysed by dethiobiotin synthetase: F750_1004.
* UDP-N-acetyl-alpha-D-glucosamine <=> UDP-N-acetyl-2-amino-2-deoxy-D-glucuronate. UDP-N-acetyl-alpha-D-glucosamine + 2 NAD+ + H2O <=> UDP-N-acetyl-2-amino-2-deoxy-D-glucuronate + 2 NADH + 2 H+ (R00421, EC 1.1.1.136). Catalysed by UDP-N-acetyl-D-glucosamine dehydrogenase: F750_4339, F750_5681.
* UDP-2-acetamido-3-amino-2,3-dideoxy-alpha-D-glucuronate <=> UDP-2,3-diacetamido-2,3-dideoxy-alpha-D-glucuronate. Acetyl-CoA + UDP-2-acetamido-3-amino-2,3-dideoxy-alpha-D-glucuronate <=> CoA + UDP-2,3-diacetamido-2,3-dideoxy-alpha-D-glucuronate (R10100, EC 2.3.1.201). Catalysed by UDP-2-acetamido-3-amino-2,3-dideoxy-glucuronate N-acetyltransferase: F750_2418.
* Decaprenol phosphate + UDP-N-acetyl-D-glucosamine <=> GlcNAc-pyrophosphoryldecaprenol. UDP-N-acetyl-D-glucosamine + Decaprenol phosphate <=> UMP + GlcNAc-pyrophosphoryldecaprenol (R12075, EC 2.7.8.35). Catalysed by UDP-GlcNAc:undecaprenyl-phosphate/decaprenyl-phosphate GlcNAc-1-phosphate transferase: F750_4865.
* 1D-myo-Inositol 3-phosphate <=> myo-Inositol. 1D-myo-Inositol 3-phosphate + H2O <=> myo-Inositol + Orthophosphate (R01187, EC 3.1.3.25). Catalysed by myo-inositol-1(or 4)-monophosphatase: F750_5364.
* N4-Acetylaminobutanal <=> 4-Acetamidobutanoate. N4-Acetylaminobutanal + NAD+ + H2O <=> 4-Acetamidobutanoate + NADH + H+ (R05050, EC 1.2.1.3). Catalysed by aldehyde dehydrogenase (NAD+): F750_1218, F750_1517, F750_3121, F750_3282, F750_4457.
* L-Tyrosine <=> 3,4-Dihydroxy-L-phenylalanine. L-Tyrosine + Oxygen <=> 3,4-Dihydroxy-L-phenylalanine + H2O (R00731, EC 1.14.18.1). Catalysed by tyrosinase: F750_0607.
* 2-Oxo-2,3-dihydrofuran-5-acetate <=> 3-Oxoadipate. 2-Oxo-2,3-dihydrofuran-5-acetate + H2O <=> 3-Oxoadipate (R02991, EC 3.1.1.24). Catalysed by 3-oxoadipate enol-lactonase / 4-carboxymuconolactone decarboxylase: F750_5838.
* 1-Acyl-sn-glycerol 3-phosphate <=> Phosphatidate. Phosphatidate + CoA <=> 1-Acyl-sn-glycerol 3-phosphate + Acyl-CoA (R02241, EC 2.3.1.51). Catalysed by 1-acyl-sn-glycerol-3-phosphate acyltransferase: F750_0983, F750_1364, F750_1609, F750_1985.
* 1,2-Diacyl-sn-glycerol <=> Triacylglycerol. Triacylglycerol + CoA <=> 1,2-Diacyl-sn-glycerol + Acyl-CoA (R02251, EC 2.3.1.20). Catalysed by wax synthase / diacylglycerol O-acyltransferase: F750_6559.
* 2-Hydroxy-5-methyl-1-naphthoate <=> 2,7-Dihydroxy-5-methyl-1-naphthoate. 2-Hydroxy-5-methyl-1-naphthoate + 2 Reduced ferredoxin + 2 H+ + Oxygen <=> 2,7-Dihydroxy-5-methyl-1-naphthoate + 2 Oxidized ferredoxin + H2O (R10796, EC 1.14.15.31). Catalysed by 2-hydroxy-5-methyl-1-naphthoate 7-hydroxylase: F750_1106, F750_2599, F750_4099, F750_6081.
* 2,5-Dioxopentanoate <=> 2-Oxoglutarate. 2,5-Dioxopentanoate + NADP+ + H2O <=> 2-Oxoglutarate + NADPH + H+ (R00264, EC 1.2.1.3). Catalysed by aldehyde dehydrogenase (NAD+): F750_1218, F750_1517, F750_3121, F750_3282, F750_4457.
* delta-Carotene <=> alpha-Carotene (R06962, EC 5.5.1.19). Catalysed by lycopene beta-cyclase: F750_6661.
* Prephenate <=> 3-(4-Hydroxyphenyl)pyruvate. Prephenate + NAD+ <=> 3-(4-Hydroxyphenyl)pyruvate + CO2 + NADH + H+ (R01728, EC 1.3.1.12). Catalysed by prephenate dehydrogenase: F750_1611.
* Benzyl alcohol <=> Benzaldehyde. Benzyl alcohol + NAD+ <=> Benzaldehyde + NADH + H+ (R01763, EC 1.1.1.90). Catalysed by aryl-alcohol dehydrogenase: F750_0449.
* (S)-1-Pyrroline-5-carboxylate + Malonyl-CoA <=> (2S,5S)-trans-Carboxymethylproline. Malonyl-CoA + (S)-1-Pyrroline-5-carboxylate + H2O <=> CoA + (2S,5S)-trans-Carboxymethylproline + CO2 (R10485, EC 2.3.1.226). Catalysed by carboxymethylproline synthase: F750_6857.
* (2S,5S)-trans-Carboxymethylproline <=> (3S,5S)-Carbapenam-3-carboxylic acid. ATP + (2S,5S)-trans-Carboxymethylproline <=> AMP + Diphosphate + (3S,5S)-Carbapenam-3-carboxylic acid (R10556, EC 6.3.3.6). Catalysed by carbapenam-3-carboxylate synthase: F750_6865.
* Pectin <=> Pectate. Pectin + n H2O <=> n Methanol + Pectate (R02362, EC 3.1.1.11). Catalysed by pectinesterase: F750_1750, F750_6087.
* 12,18-Didecarboxysiroheme <=> Fe-coproporphyrin III (R12001). Catalysed by Fe-coproporphyrin III synthase: F750_3806.
* L-Arogenate <=> L-Phenylalanine. L-Arogenate <=> L-Phenylalanine + H2O + CO2 (R00691, EC 4.2.1.51). Catalysed by prephenate dehydratase: F750_3646.
* N-Acetyl-D-mannosamine <=> N-Acetylneuraminate. N-Acetylneuraminate + Orthophosphate <=> N-Acetyl-D-mannosamine + Phosphoenolpyruvate + H2O (R01804, EC 2.5.1.56). Catalysed by N-acetylneuraminate synthase: F750_4425.
* L-Glutamate 5-semialdehyde <=> L-Glutamate. L-Glutamate 5-semialdehyde + NADP+ + H2O <=> L-Glutamate + NADPH + H+ (R13148, EC 1.2.1.88). Catalysed by 1-pyrroline-5-carboxylate dehydrogenase: F750_5014.
* Sphingosine 1-phosphate <=> Ethanolamine phosphate. Sphingosine 1-phosphate <=> Ethanolamine phosphate + Hexadecenal (R06516, EC 4.1.2.27). Catalysed by sphinganine-1-phosphate aldolase: F750_2469.
* Betaine aldehyde <=> Betaine. Betaine aldehyde + NAD+ + H2O <=> Betaine + NADH + 2 H+ (R02565, EC 1.2.1.8). Catalysed by betaine-aldehyde dehydrogenase: F750_5176, F750_5183, F750_6100.
* Betaine aldehyde <=> Betaine. Betaine aldehyde + NADP+ + H2O <=> Betaine + NADPH + 2 H+ (R02566, EC 1.2.1.8). Catalysed by betaine-aldehyde dehydrogenase: F750_5176, F750_5183, F750_6100.
